One subsystem of agita_genomic (mishakula-group/Dechloromonas_agitata_GSM), a genome-scale metabolic model of an organism or community that the file does not name: 35 reactions and 7 genes.

1. Butanoate:CoA ligase (AMP-forming), EC 6.2.1.3
   ATP-c0 + CoA-c0 + Butyrate -> PPi-c0 + H+-c0 + AMP-c0 + Butyryl-CoA-c0  (cytosol)
   Genes: NZ_KI912532_1_2278586_2280244 or NZ_KI912532_1_615450_613840

2. fatty-acid--CoA ligase (Iso-C16:1), EC 6.2.1.3
   ATP-c0 + CoA-c0 + Fatty acid (Iso-C16-c0 <-> PPi-c0 + H+-c0 + AMP-c0 + Iso-C16:1 CoA  (cytosol)
   Genes: NZ_KI912532_1_2278586_2280244 or NZ_KI912532_1_615450_613840

3. fatty-acid--CoA ligase (anteiso-C17:1), EC 6.2.1.3
   ATP-c0 + CoA-c0 + Fatty acid (Anteiso-C17-c0 <-> PPi-c0 + H+-c0 + AMP-c0 + Anteiso-C17:1 CoA  (cytosol)
   Genes: NZ_KI912532_1_2278586_2280244 or NZ_KI912532_1_615450_613840

4. fatty-acid--CoA ligase (Iso-C17:1), EC 6.2.1.3
   ATP-c0 + CoA-c0 + Fatty acid (Iso-C17-c0 <-> PPi-c0 + H+-c0 + AMP-c0 + Iso-C17:1 CoA  (cytosol)
   Genes: NZ_KI912532_1_2278586_2280244 or NZ_KI912532_1_615450_613840

5. pyruvate:thiamin diphosphate acetaldehydetransferase (decarboxylating), EC 1.2.4.1
   H+-c0 + Pyruvate-c0 + TPP-c0 -> CO2-c0 + 2-Hydroxyethyl-ThPP-c0  (cytosol)
   Genes: NZ_KI912532_1_1383531_1382638 and (NZ_KI912532_1_2337669_2335999 or NZ_KI912532_1_3446286_3444598) and NZ_KI912532_1_3444569_3444081

6. Palmitate:CoA ligase (AMP-forming), EC 6.2.1.3
   ATP-c0 + CoA-c0 + Palmitate-c0 -> PPi-c0 + H+-c0 + AMP-c0 + Palmitoyl-CoA-c0  (cytosol)
   Genes: NZ_KI912532_1_2278586_2280244 or NZ_KI912532_1_615450_613840

7. FACOAL140(ISO), EC 6.2.1.3
   ATP-c0 + CoA-c0 + fa1 -> PPi-c0 + AMP-c0 + fa1coa  (cytosol)
   Genes: NZ_KI912532_1_2278586_2280244 or NZ_KI912532_1_615450_613840

8. FACOAL150(anteiso), EC 6.2.1.3
   ATP-c0 + CoA-c0 + fa4 -> PPi-c0 + AMP-c0 + fa4coa  (cytosol)
   Genes: NZ_KI912532_1_2278586_2280244 or NZ_KI912532_1_615450_613840

9. FACOAL150(ISO), EC 6.2.1.3
   ATP-c0 + CoA-c0 + fa3 -> PPi-c0 + AMP-c0 + fa3coa  (cytosol)
   Genes: NZ_KI912532_1_2278586_2280244 or NZ_KI912532_1_615450_613840

10. FACOAL160(ISO), EC 6.2.1.3
   ATP-c0 + CoA-c0 + fa6 -> PPi-c0 + AMP-c0 + fa6coa  (cytosol)
   Genes: NZ_KI912532_1_2278586_2280244 or NZ_KI912532_1_615450_613840

11. FACOAL170(anteiso), EC 6.2.1.3
   ATP-c0 + CoA-c0 + fa12 -> PPi-c0 + AMP-c0 + fa12coa  (cytosol)
   Genes: NZ_KI912532_1_2278586_2280244 or NZ_KI912532_1_615450_613840

12. FACOAL170(ISO), EC 6.2.1.3
   ATP-c0 + CoA-c0 + fa11 -> PPi-c0 + AMP-c0 + fa11coa  (cytosol)
   Genes: NZ_KI912532_1_2278586_2280244 or NZ_KI912532_1_615450_613840

13. acyl-coenzyme A ligase, EC 6.2.1.3
   ATP-c0 + CoA-c0 + Myristic acid -> PPi-c0 + H+-c0 + AMP-c0 + Myristoyl-CoA-c0  (cytosol)
   Genes: NZ_KI912532_1_2278586_2280244 or NZ_KI912532_1_615450_613840

14. fatty-acid-CoA ligase (decanoate transport via vectoral Co-A coupling), EC 6.2.1.3
   ATP-c0 [cytosol] + CoA-c0 [cytosol] + H+-e0 [extracellular] + Decanoate [extracellular] -> PPi-c0 [cytosol] + 2 H+-c0 [cytosol] + AMP-c0 [cytosol] + Decanoyl-CoA-c0 [cytosol]
   Genes: NZ_KI912532_1_2278586_2280244 or NZ_KI912532_1_615450_613840

15. fatty-acid-CoA ligase (dodecanoate transport via vectoral Co-A coupling), EC 6.2.1.3
   ATP-c0 [cytosol] + CoA-c0 [cytosol] + H+-e0 [extracellular] + ddca [extracellular] -> PPi-c0 [cytosol] + 2 H+-c0 [cytosol] + AMP-c0 [cytosol] + Lauroyl-CoA-c0 [cytosol]
   Genes: NZ_KI912532_1_2278586_2280244 or NZ_KI912532_1_615450_613840

16. fatty-acid-CoA ligase (tetradecanoate transport via vectoral Co-A coupling), EC 6.2.1.3
   ATP-c0 [cytosol] + CoA-c0 [cytosol] + H+-e0 [extracellular] + Myristic acid [extracellular] -> PPi-c0 [cytosol] + 2 H+-c0 [cytosol] + AMP-c0 [cytosol] + Myristoyl-CoA-c0 [cytosol]
   Genes: NZ_KI912532_1_2278586_2280244 or NZ_KI912532_1_615450_613840

17. fatty-acid-CoA ligase (tetradecenoate transport via vectoral Co-A coupling), EC 6.2.1.3
   ATP-c0 [cytosol] + CoA-c0 [cytosol] + H+-e0 [extracellular] + tetradecenoate [extracellular] -> PPi-c0 [cytosol] + H+-c0 [cytosol] + AMP-c0 [cytosol] + Tetradecenoyl-CoA [cytosol]
   Genes: NZ_KI912532_1_2278586_2280244 or NZ_KI912532_1_615450_613840

18. fatty-acid-CoA ligase (hexadecanoate transport via vectoral Co-A coupling), EC 6.2.1.3
   ATP-c0 [cytosol] + CoA-c0 [cytosol] + H+-e0 [extracellular] + Palmitate-e0 [extracellular] -> PPi-c0 [cytosol] + 2 H+-c0 [cytosol] + AMP-c0 [cytosol] + Palmitoyl-CoA-c0 [cytosol]
   Genes: NZ_KI912532_1_2278586_2280244 or NZ_KI912532_1_615450_613840

19. fatty-acid-CoA ligase (hexadecenoate transport via vectoral Co-A coupling), EC 6.2.1.3
   ATP-c0 [cytosol] + CoA-c0 [cytosol] + H+-e0 [extracellular] + hexadecenoate [extracellular] -> PPi-c0 [cytosol] + H+-c0 [cytosol] + AMP-c0 [cytosol] + Hexadecenoyl-CoA [cytosol]
   Genes: NZ_KI912532_1_2278586_2280244 or NZ_KI912532_1_615450_613840

20. fatty-acid-CoA ligase (octadecanoate transport via vectoral Co-A coupling), EC 6.2.1.3
   ATP-c0 [cytosol] + CoA-c0 [cytosol] + H+-e0 [extracellular] + ocdca-e0 [extracellular] -> PPi-c0 [cytosol] + 2 H+-c0 [cytosol] + AMP-c0 [cytosol] + strcoa-c0 [cytosol]
   Genes: NZ_KI912532_1_2278586_2280244 or NZ_KI912532_1_615450_613840

21. fatty-acid-CoA ligase (octadecenoate transport via vectoral Co-A coupling), EC 6.2.1.3
   ATP-c0 [cytosol] + CoA-c0 [cytosol] + H+-e0 [extracellular] + octadecenoate [extracellular] -> PPi-c0 [cytosol] + H+-c0 [cytosol] + AMP-c0 [cytosol] + Octadecenoyl-CoA [cytosol]
   Genes: NZ_KI912532_1_2278586_2280244 or NZ_KI912532_1_615450_613840

22. fatty-acid-CoA ligase (hexanoate transport via vectoral Co-A coupling), EC 6.2.1.3
   ATP-c0 [cytosol] + CoA-c0 [cytosol] + H+-e0 [extracellular] + Hexanoate-e0 [extracellular] -> PPi-c0 [cytosol] + 2 H+-c0 [cytosol] + AMP-c0 [cytosol] + Hexanoyl-CoA [cytosol]
   Genes: NZ_KI912532_1_2278586_2280244 or NZ_KI912532_1_615450_613840

23. fatty-acid-CoA ligase (octanoate transport via vectoral Co-A coupling), EC 6.2.1.3
   ATP-c0 [cytosol] + CoA-c0 [cytosol] + H+-e0 [extracellular] + octanoate-e0 [extracellular] -> PPi-c0 [cytosol] + 2 H+-c0 [cytosol] + AMP-c0 [cytosol] + Octanoyl-CoA-c0 [cytosol]
   Genes: NZ_KI912532_1_2278586_2280244 or NZ_KI912532_1_615450_613840

24. octanoyl-CoA ligase, EC 6.2.1.3
   ATP-c0 + CoA-c0 + octanoate-c0 -> PPi-c0 + H+-c0 + AMP-c0 + Octanoyl-CoA-c0  (cytosol)
   Genes: NZ_KI912532_1_2278586_2280244 or NZ_KI912532_1_615450_613840

25. fatty-acid--CoA ligase (octadecynoate), EC 6.2.1.3
   ATP-c0 + CoA-c0 + octadecynoate -> PPi-c0 + AMP-c0 + Octadecynoyl-CoA  (cytosol)
   Genes: NZ_KI912532_1_2278586_2280244 or NZ_KI912532_1_615450_613840

26. acyl-coenzyme A ligase, EC 6.2.1.3
   ATP-c0 + CoA-c0 + ocdca-c0 -> PPi-c0 + H+-c0 + AMP-c0 + strcoa-c0  (cytosol)
   Genes: NZ_KI912532_1_2278586_2280244 or NZ_KI912532_1_615450_613840

27. acyl-coenzyme A ligase, EC 6.2.1.3
   ATP-c0 + CoA-c0 + ddca -> PPi-c0 + H+-c0 + AMP-c0 + Lauroyl-CoA-c0  (cytosol)
   Genes: NZ_KI912532_1_2278586_2280244 or NZ_KI912532_1_615450_613840

28. fatty-acid--CoA ligase (decanoate), peroxisomal, EC 6.2.1.3
   ATP-c0 + CoA-c0 + Decanoate -> PPi-c0 + H+-c0 + AMP-c0 + Decanoyl-CoA-c0  (cytosol)
   Genes: NZ_KI912532_1_2278586_2280244 or NZ_KI912532_1_615450_613840

29. fatty-acid--CoA ligase (Iso-C14:0), EC 6.2.1.3
   ATP-c0 + CoA-c0 + fa1 -> PPi-c0 + AMP-c0 + Iso-C14:0 CoA  (cytosol)
   Genes: NZ_KI912532_1_2278586_2280244 or NZ_KI912532_1_615450_613840

30. fatty-acid--CoA ligase (anteiso-C15:0), EC 6.2.1.3
   ATP-c0 + CoA-c0 + fa4 -> PPi-c0 + AMP-c0 + Anteiso-C15:0 CoA  (cytosol)
   Genes: NZ_KI912532_1_2278586_2280244 or NZ_KI912532_1_615450_613840

31. fatty-acid--CoA ligase (Iso-C15:0), EC 6.2.1.3
   ATP-c0 + CoA-c0 + fa3 -> PPi-c0 + AMP-c0 + Iso-C15:0 CoA  (cytosol)
   Genes: NZ_KI912532_1_2278586_2280244 or NZ_KI912532_1_615450_613840

32. fatty-acid--CoA ligase (Iso-C16:0), EC 6.2.1.3
   ATP-c0 + CoA-c0 + fa6 -> PPi-c0 + AMP-c0 + Iso-C16:0 CoA  (cytosol)
   Genes: NZ_KI912532_1_2278586_2280244 or NZ_KI912532_1_615450_613840

33. fatty-acid--CoA ligase (Iso-C17:0), EC 6.2.1.3
   ATP-c0 + CoA-c0 + fa11 -> PPi-c0 + AMP-c0 + Iso-C17:0 CoA  (cytosol)
   Genes: NZ_KI912532_1_2278586_2280244 or NZ_KI912532_1_615450_613840

34. acyl coa transferase (c18:1(c9)), EC 6.2.1.3
   ATP-c0 + CoA-c0 + Oleate-c0 -> PPi-c0 + H+-c0 + AMP-c0 + cis-octadec-9-enoyl-coa  (cytosol)
   Genes: NZ_KI912532_1_2278586_2280244 or NZ_KI912532_1_615450_613840

35. ethanol:quinone oxidoreductase, EC 1.1.5.5
   Ethanol-c0 + Q -> Acetaldehyde-c0 + QH2  (cytosol)
   Genes: NZ_KI912532_1_1987104_1985443

Subsystem: long chain fatty acid ester synthesis (engineered)